Gut microbiome atlas model msp_0777: Exchange and demand reactions
Organism: Clostridiales bacterium RUG303 & RUG439 & RUG453 / Firmicutes bacterium CAG:129 (metagenomic species pangenome msp_0777)
131 reactions.

Boundary reactions, boundary, both ways: Cl-; Cu2+; Mg; Ca2+; H2O; Fe2+; fe3; L-Alanine; L-Arginine; L-Asparagine; L-Aspartate; L-Cysteine; L-Glutamate; L-Glutamine; L-Histidine; L-Isoleucine; L-Leucine; L-Lysine; L-Methionine; L-Phenylalanine; L-Threonine; L-Tryptophan; L-Tyrosine; L-Valine; Glycine; L-Proline; Mn2+; Co2+; Folate; H+; Zn2+; L-Serine.

Boundary reactions, boundary, closed by default: Sulfate; NH3; O2; H2S; Amylotriose; BIOT; Cytidine; Cytosine; D-Alanine; Deoxyguanosine; Deoxyinosine; Deoxyuridine; D-Serine; Glycerol; GSH; Guanine; Homocysteine; L-Inositol; Ornithine; PPi; XAN; 5'-Deoxyadenosine; BET; Calomide; Cbl; Cys-Gly; Glycolaldehyde; Maltohexaose; Methanol; N-Acetyl-D-glucosamine; PM; Putrescine; Sorbitol; Spermidine; Taurine; Thiamin; TRHL; Adenine; Nicotinamide; D-Glutamate; Nitrate; N-Acetyl-D-mannosamine; Siroheme; Menaquinone 7; 2-Demethylmenaquinone 8; Menaquinone 8; Ubiquinone-8; ABEE; Neu5Ac; Nicotinamide ribonucleotide; 1,2-Diacyl-sn-glycerol dioctadecanoyl; L-Fucose; Amylose; Melitose; H2O2; NO; Sulfite.

Boundary reactions, boundary, leaves the system: Biomass; Butyrate; D-Lactate; Ethanol; Formate; L-Lactate; Propionate; CO2; Acetate; Succinate; (S,S)-2,3-Butanediol; Acetaldehyde; Choline; Acetoacetate; Fumarate; indol; Isovaleric acid.

Boundary reactions, boundary, enters the system: Phosphate; D-Glucose; Adenosine; AMP; Deoxyadenosine; Deoxycytidine; D-Ribose; Heme; HYXN; Inosine; LACT; Maltose; Niacin; Pyridoxal; Riboflavin; Sucrose; Thyminose; Uracil; Uridine; PAN; D-Fructose; D-Mannose; beta D-Galactose; Starch; Melibiose.